SRR9220692.asm1 (Gibbons-Lab/2021_microbiome_course_data): Valine, leucine, and isoleucine metabolism
Organism: an organism or community that the file does not name
20 reactions and 15 genes.
The model file names no subsystems; reactions are grouped by the subsystem or pathway that their identifiers have in BiGG, VMH, KEGG or MetaCyc, so a group may be only a fragment of its pathway.

1. 3-hydroxyisobutyryl-CoA hydrolase, EC 3.1.2.4
   (S)-3-Hydroxyisobutyryl-CoA + H2O => 3-Hydroxy-2-methylpropanoate + CoA + H+  (cytosol)

2. Acyl CoA dehydrogenase  isobutyryl CoA, EC 1.3.99.2
   2 Isobutyryl-CoA + O2 => 2 2-Methylprop-2-enoyl-CoA + 2 H2O  (cytosol)

3. Dihydroxy-acid dehydratase (2,3-dihydroxy-3-methylbutanoate), EC 4.2.1.9
   (R)-2,3-Dihydroxy-3-methylbutanoate => 3-Methyl-2-oxobutanoate + H2O  (cytosol)
   Genes: k141_19_84

4. 2-isopropylmalate synthase, EC 2.3.3.13
   3-Methyl-2-oxobutanoate + Acetyl-CoA + H2O => 3-Carboxy-3-hydroxy-4-methylpentanoate + CoA + H+  (cytosol)
   Genes: k141_17_78

5. 2-isopropylmalate hydratase, EC 4.2.1.33
   2-Isopropylmaleate + H2O <=> 3-Carboxy-3-hydroxy-4-methylpentanoate  (cytosol)
   Genes: k141_17_116 or k141_17_117 or (k141_17_116 and k141_17_117)

6. Valine transaminase, EC 2.6.1.42, 2.6.1.6
   2-Oxoglutarate + L-Valine <=> 3-Methyl-2-oxobutanoate + L-Glutamate  (cytosol)
   Genes: k141_19_312

7. Valine-pyruvate aminotransferase, EC 2.6.1.66
   3-Methyl-2-oxobutanoate + L-Alanine <=> Pyruvate + L-Valine  (cytosol)
   Genes: k141_6_8

8. 2-aceto-2-hydroxybutanoate synthase, EC 2.2.1.6
   2-Oxobutanoate + H+ + Pyruvate => (S)-2-Aceto-2-hydroxybutanoate + CO2  (cytosol)
   Genes: k141_17_153 or k141_17_154 or (k141_17_153 and k141_17_154)

9. Ketol-acid reductoisomerase (2-Acetolactate), EC 1.1.1.86
   (S)-2-Aceto-2-hydroxybutanoate + H+ + NADPH <=> (R)-2,3-Dihydroxy-3-methylpentanoate + NADP+  (cytosol)
   Genes: k141_15_90 or k141_15_91

10. Dihydroxy-acid dehydratase (2,3-dihydroxy-3-methylpentanoate), EC 4.2.1.9
   (R)-2,3-Dihydroxy-3-methylpentanoate => (S)-3-Methyl-2-oxopentanoate + H2O  (cytosol)
   Genes: k141_19_84

11. Isoleucine transaminase, EC 2.6.1.42
   2-Oxoglutarate + L-Isoleucine <=> (S)-3-Methyl-2-oxopentanoate + L-Glutamate  (cytosol)
   Genes: k141_19_312

12. Leucine transaminase, EC 2.6.1.42, 2.6.1.6, 2.6.1.67
   2-Oxoglutarate + L-Leucine <=> 4-Methyl-2-oxopentanoate + L-Glutamate  (cytosol)
   Genes: k141_19_312

13. Acetolactate synthase, EC 2.2.1.6
   H+ + 2 Pyruvate => (S)-2-Acetolactate + CO2  (cytosol)
   Genes: k141_17_153 or k141_17_154 or (k141_17_153 and k141_17_154)

14. Ketol-acid reductoisomerase (2,3-dihydroxy-3-methylbutanoate), EC 1.1.1.383, 1.1.1.86
   (R)-2,3-Dihydroxy-3-methylbutanoate + NADP+ <=> (S)-2-Acetolactate + H+ + NADPH  (cytosol)
   Genes: k141_15_90 or k141_15_91

15. IBHH
   2 methylbutyraldehyde + NADH <=> H+ + Isobutanol + NAD+  (cytosol)
   Genes: k141_17_261 or k141_17_349

16. 3-isopropylmalate dehydrogenase, EC 1.1.1.85
   3-Carboxy-2-hydroxy-4-methylpentanoate + NAD+ => 3-Carboxy-4-methyl-2-oxopentanoate + H+ + NADH  (cytosol)
   Genes: k141_3_48

17. 2-Oxo-4-methyl-3-carboxypentanoate decarboxylation, EC 1.1.1.85
   3-Carboxy-4-methyl-2-oxopentanoate + H+ => 4-Methyl-2-oxopentanoate + CO2  (cytosol)
   Genes: k141_3_48 (can also be spontaneous)

18. 3-isopropylmalate dehydratase, EC 4.2.1.33
   3-Carboxy-2-hydroxy-4-methylpentanoate <=> 2-Isopropylmaleate + H2O  (cytosol)
   Genes: k141_17_116 or k141_17_117 or (k141_17_116 and k141_17_117)

19. L-threonine deaminase, EC 4.3.1.19
   L-Threonine => 2-Oxobutanoate + Ammonium  (cytosol)
   Genes: k141_17_153 or k141_17_154 or k141_19_209 or k141_4_4

20. Isoleucine biosynthesi step i
   2-Oxobutanoate + Hydroxy ethyl Thiamin diphosphate => (S)-2-Aceto-2-hydroxybutanoate + Thiamine diphosphate  (cytosol)
   Genes: k141_17_154 or (k141_17_153 and k141_17_154)